One subsystem of 2702.521 (emmamglass/bacterialvaginosis_interactions), a genome-scale metabolic model of Gardnerella vaginalis: 63 reactions.
The model file names no subsystems; reactions are grouped by the subsystem or pathway that their identifiers have in BiGG, VMH, KEGG or MetaCyc, so a group may be only a fragment of its pathway.

reaction | equation | compartment | EC | gene rule | PMID
TRANS-RXN0-479.cp | Selenite [extracellular] + H2O [extracellular] + ATP [cytosol] <=> ADP [cytosol] + Phosphate [cytosol] + H+ [cytosol] + Selenite [cytosol] | several | - | - | -
Transport of dethiobiotin, mitochondrial | Dethiobiotin [extracellular] <=> Dethiobiotin [cytosol] | several | - | - | -
Dipeptide transport (ala-his) | L-ala-L-his [extracellular] <=> L-ala-L-his [cytosol] | several | - | - | -
Intracellular_FADH2_transport | FADH2 [extracellular] <=> FADH2 [cytosol] | several | - | - | -
fatty acid peroxisomal transport | tetracosanoate [extracellular] <=> tetracosanoate [cytosol] | several | - | - | -
Trans-Rxnbwi-115525.Ce.Maizeexp.Mg+2_Mg+2 | H+ [extracellular] + Mg [extracellular] <=> H+ [cytosol] + Mg [cytosol] | several | - | - | -
D-alanyl-D-alanine (DalaDala) transport via diffusion (extracellular to periplasm) | Ala-Ala [extracellular] <=> Ala-Ala [cytosol] | several | - | - | -
fatty acid peroxisomal transport via ABC system | Tetradecenoyl-CoA [extracellular] + H2O [extracellular] + ATP [cytosol] <=> Tetradecenoyl-CoA [cytosol] + ADP [cytosol] + Phosphate [cytosol] + H+ [cytosol] | several | - | - | -
manganese transport in via permease (no H+) | Mn2+ [extracellular] <=> Mn2+ [cytosol] | several | - | - | -
Acyl-[acyl-carrier-protein] transporter, mitochondrial | hexadecanoyl-acp [extracellular] <=> hexadecanoyl-acp [cytosol] | several | - | - | -
Trans-Rxnavi-26433.Ce.Brachyexp.Cpd0-1133_Cpd0-1133 | Celloheptaose [extracellular] <=> Celloheptaose [cytosol] | several | - | - | -
Dipeptide transport (ala-leu) | L-ala-L-leu [extracellular] <=> L-ala-L-leu [cytosol] | several | - | - | -
L-Prolinylglycine transport via diffusion (extracellular to periplasm) | L-Prolinylglycine [extracellular] <=> L-Prolinylglycine [cytosol] | several | - | - | -
malate/oxaloacetate shuttle | Oxaloacetate [extracellular] + L-Malate [extracellular] <=> Oxaloacetate [cytosol] + L-Malate [cytosol] | several | - | - | -
JM_Cre_733 | Citrate [extracellular] + Oxaloacetate [extracellular] + H+ [extracellular] <=> Citrate [cytosol] + Oxaloacetate [cytosol] + H+ [cytosol] | several | - | - | -
citrate transport in via Co complex | H+ [extracellular] + Citrate [extracellular] + Co2+ [extracellular] <=> H+ [cytosol] + Citrate [cytosol] + Co2+ [cytosol] | several | - | - | -
Co(III) Reductase: S. oneidensis | 2 Co3+ [extracellular] + methymenaquinol 7 [extracellular] <=> 2 H+ [cytosol] + 2 Co2+ [cytosol] + methylmenaquinone 7 [cytosol] | several | - | - | -
Sulfite Reductase (methylmenaquinone) | Sulfite [extracellular] + 3 methymenaquinol 7 [extracellular] <=> 3 methylmenaquinone 7 [cytosol] + 3 H2O [cytosol] + H2S [cytosol] | several | - | - | -
Fe (III) Reductase (methylmenaquinone 7: 2H per 2 e-) | 2 fe3 [extracellular] + methymenaquinol 7 [extracellular] <=> 2 Fe2+ [cytosol] + 2 H+ [cytosol] + methylmenaquinone 7 [cytosol] | several | - | - | -
Tetrathionate Reductase | Tetrathionate [extracellular] + methymenaquinol 7 [extracellular] <=> 2 H2S2O3 [cytosol] + methylmenaquinone 7 [cytosol] | several | - | - | -
Acyl-[acyl-carrier-protein] transporter, mitochondrial | Acetyl-ACP [extracellular] <=> Acetyl-ACP [cytosol] | several | - | - | -
Potassium uptake | K+ [extracellular] <=> K+ [cytosol] | several | 1.A.1.-.- | - | -
Chloride/Proton Antiport | 2 Cl- [extracellular] + H+ [extracellular] <=> H+ [cytosol] + 2 Cl- [cytosol] | several | - | - | -
Light_rxn_1 | 2 NADPH [cytosol] + O2 [cytosol] + 14 H+ [cytosol] => 2 H2O [extracellular] + 2 NADP [cytosol] + 12 H+ [extracellular] | several | - | - | -
Dipeptide transport (ala-gln) | L-ala-L-gln [extracellular] <=> L-ala-L-gln [cytosol] | several | - | - | -
sphinganine 1-phosphate endoplasmic reticular transport | Sphinganine 1-phosphate [extracellular] <=> Sphinganine 1-phosphate [cytosol] | several | - | - | -
rxn11316 | 3-Methyl-2-oxobutanoate [extracellular] <=> 3-Methyl-2-oxobutanoate [cytosol] | several | - | - | -
LalaDgluMdapDala (pentapeptide) transport via diffusion (extracellular to periplasm) | L-alanine-D-glutamate-meso-2,6-diaminoheptanedioate-D-alanine [extracellular] <=> L-alanine-D-glutamate-meso-2,6-diaminoheptanedioate-D-alanine [cytosol] | several | - | - | -
farnesyl diphosphate transport (mitochondrial) | Farnesyldiphosphate [extracellular] <=> Farnesyldiphosphate [cytosol] | several | - | - | -
Quinolinate reversible mitochondrial transport | Quinolinate [extracellular] <=> Quinolinate [cytosol] | several | - | - | -
Fructoselysine transport via proton symport (periplasm) | fructoselysine [extracellular] + H+ [extracellular] <=> H+ [cytosol] + fructoselysine [cytosol] | several | - | - | -
5-Methyltetrahydrofolate mitochondrial transport via diffusion | 5-Methyltetrahydrofolate [extracellular] <=> 5-Methyltetrahydrofolate [cytosol] | several | - | - | -
3-Methyl-2-oxopentanoate transport, diffusion, mitochondrial | 3MOP [extracellular] <=> 3MOP [cytosol] | several | - | - | -
Dipeptide transport (met-ala) | L-met-L-ala [extracellular] <=> L-met-L-ala [cytosol] | several | - | - | -
sulfite transport via diffusion (extracellular to periplasm) | Sulfite [extracellular] <=> Sulfite [cytosol] | several | - | - | -
calcium transport in/out via proton antiporter | Ca2+ [extracellular] + H+ [extracellular] <=> Ca2+ [cytosol] + H+ [cytosol] | several | 2.A.19.-.- | - | -
UDP-N-acetyl-D-glucosamine transport via diffusion (extracellular to periplasm) | UDP-N-acetylglucosamine [extracellular] <=> UDP-N-acetylglucosamine [cytosol] | several | - | - | -
catechol transport via diffusion (extracellular to periplasm) | Catechol [extracellular] <=> Catechol [cytosol] | several | - | - | -
dAMP transport via diffusion (extracellular to periplasm) | dAMP [extracellular] <=> dAMP [cytosol] | several | - | - | -
- | Malonyl-CoA [extracellular] <=> Malonyl-CoA [cytosol] | several | - | - | -
squalene endoplamic reticular transport | Supraene [extracellular] <=> Supraene [cytosol] | several | - | - | -
Mitochondrial thiamine pyrophosphate carrier 1 | TPP [extracellular] <=> TPP [cytosol] | several | - | - | -
all-trans-Octaprenyl diphosphate | Farnesylfarnesylgeraniol [extracellular] <=> Farnesylfarnesylgeraniol [cytosol] | several | - | - | -
TRANS-RXN0-480.cp | Selenocysteine [extracellular] <=> Selenocysteine [cytosol] | several | - | - | -
Trans-Rxnbwi-115637.Ce.Maizeexp.Thr_Thr | H+ [extracellular] + L-Threonine [extracellular] <=> H+ [cytosol] + L-Threonine [cytosol] | several | - | - | -
Cotransport of L-glycine and H+ | 2 Glycine [extracellular] + 2 H+ [extracellular] <=> 2 Glycine [cytosol] + 2 H+ [cytosol] | several | - | - | -
Cotransport of L-histidine and H+ | 2 H+ [extracellular] + 2 L-Histidine [extracellular] <=> 2 H+ [cytosol] + 2 L-Histidine [cytosol] | several | - | - | -
L-Valine Transport In Via Sodium Symport | L-Valine [extracellular] + Na+ [extracellular] <=> L-Valine [cytosol] + Na+ [cytosol] | several | - | - | -
aspartate-glutamate peroxisomal shuttle | L-Glutamate [extracellular] + L-Aspartate [extracellular] <=> L-Glutamate [cytosol] + L-Aspartate [cytosol] | several | - | - | -
- | L-Glutamate [extracellular] + L-Proline [extracellular] <=> L-Glutamate [cytosol] + L-Proline [cytosol] | several | - | - | -
Cotransport of L-methionine and H+ | 2 L-Methionine [extracellular] + 2 H+ [extracellular] <=> 2 L-Methionine [cytosol] + 2 H+ [cytosol] | several | - | - | -
Cotransport of L-serine and H+ | 2 L-Serine [extracellular] + 2 H+ [extracellular] <=> 2 L-Serine [cytosol] + 2 H+ [cytosol] | several | - | - | -
Cotransport of L-alanine and H+ | 2 L-Alanine [extracellular] + 2 H+ [extracellular] <=> 2 L-Alanine [cytosol] + 2 H+ [cytosol] | several | - | - | -
Asparagine/Na+ symporter | L-Asparagine [extracellular] + Na+ [extracellular] <=> L-Asparagine [cytosol] + Na+ [cytosol] | several | - | - | -
D-Glucose Transport Via Pep:Pyr Pts | D-Glucose [extracellular] + Phosphoenolpyruvate [cytosol] => Pyruvate [cytosol] + D-glucose-6-phosphate [cytosol] | several | - | - | -
tryptophan uptake | L-Tryptophan [extracellular] <=> L-Tryptophan [cytosol] | several | - | - | -
Cotransport of L-leucine and H+ | 2 H+ [extracellular] + 2 L-Leucine [extracellular] <=> 2 H+ [cytosol] + 2 L-Leucine [cytosol] | several | - | - | -
Cotransport of L-cysteine and H+ | 2 H+ [extracellular] + 2 L-Cysteine [extracellular] <=> 2 H+ [cytosol] + 2 L-Cysteine [cytosol] | several | - | - | -
L-tyrosine transport via diffusion (extracellular to periplasm) | L-Tyrosine [extracellular] <=> L-Tyrosine [cytosol] | several | - | - | -
L-lysine transport via diffusion (extracellular to periplasm) | L-Lysine [extracellular] <=> L-Lysine [cytosol] | several | - | - | -
Cotransport of L-phenylalanine and H+ | 2 L-Phenylalanine [extracellular] + 2 H+ [extracellular] <=> 2 L-Phenylalanine [cytosol] + 2 H+ [cytosol] | several | - | - | -
sodium independent glutamine/arginine exchange | L-Arginine [extracellular] + L-Glutamine [extracellular] <=> L-Arginine [cytosol] + L-Glutamine [cytosol] | several | - | - | -
L-Isoleucine Transport In Via Sodium Symport | L-Isoleucine [extracellular] + Na+ [extracellular] <=> L-Isoleucine [cytosol] + Na+ [cytosol] | several | - | - | -

Subsystem: Transport